# De Novo Triacylglycerol Biosynthesis TG(a-21:0/i-13:0/12:0) (SMP0038417, PW039321)

Organism: Homo sapiens
Category: Metabolic

## Steps
1. NADH + Dihydroxyacetone phosphate + Hydrogen Ion => NAD + Glycerol 3-phosphate; catalysed by Glycerol-3-phosphate dehydrogenase [NAD(+)], cytoplasmic (GPD1)
2. Anteisoheneicosanoyl-CoA + Glycerol 3-phosphate => Coenzyme A + LPA(a-21:0/0:0); catalysed by Glycerol-3-phosphate acyltransferase 1, mitochondrial (GPAM)
3. Isotridecanoyl-CoA + LPA(a-21:0/0:0) => Coenzyme A + PA(a-21:0/i-13:0); catalysed by 1-acyl-sn-glycerol-3-phosphate acyltransferase alpha (AGPAT1)
4. Water + PA(a-21:0/i-13:0) => DG(a-21:0/i-13:0/0:0) + Phosphate; catalysed by Phosphatidate phosphatase LPIN1 (LPIN1)
5. DG(a-21:0/i-13:0/0:0) + Lauroyl-CoA => Coenzyme A + TG(a-21:0/i-13:0/12:0); catalysed by Diacylglycerol O-acyltransferase 1 (DGAT1)

## Linked pathways
Glycolysis via Dihydroxyacetone phosphate

## Proteins
Glycerol-3-phosphate acyltransferase 1, mitochondrial (GPAM, Q9HCL2); Glycerol-3-phosphate dehydrogenase [NAD(+)], cytoplasmic (GPD1, P21695); 1-acyl-sn-glycerol-3-phosphate acyltransferase alpha (AGPAT1, Q99943); Diacylglycerol O-acyltransferase 1 (DGAT1, O75907); Phosphatidate phosphatase LPIN1 (LPIN1, Q14693)

## Metabolites
Anteisoheneicosanoyl-CoA; Coenzyme A; DG(a-21:0/i-13:0/0:0); Dihydroxyacetone phosphate; Glycerol 3-phosphate; Hydrogen Ion; Isotridecanoyl-CoA; LPA(a-21:0/0:0); Lauroyl-CoA; NAD; NADH; PA(a-21:0/i-13:0); Phosphate; TG(a-21:0/i-13:0/12:0); Water

## Summary
A triglyceride (TG, triacylglycerol, TAG, or triacylglyceride) is an ester derived from glycerol and three fatty acids. Triglycerides are the main constituents of body fat in humans and other animals, as well as vegetable fat. They are also present in the blood to enable the bidirectional transference of adipose fat and blood glucose from the liver, and are a major component of human skin oils. (Wikipedia) De novo biosynthesis of triglycerides is also known as the phosphatidic acid pathway, and it is mainly associated with the liver and adipose tissue. All membrane-localized enzymes are coloured dark green in the image. First, dihydroxyacetone phosphate (or glycerone phosphate) from glycolysis is used by the cytosolic enzyme glycerol-3-phosphate dehydrogenase [NAD(+)] to synthesize sn-glycerol 3-phosphate. Second, the mitochondrial outer membrane enzyme glycerol-3-phosphate acyltransferase esterifies an acyl-group to the sn-1 position of sn-glycerol 3-phosphate to form 1-acyl-sn-glycerol 3-phosphate (lysophosphatidic acid or LPA). The next three steps are localized to the endoplasmic reticulum membrane. The enzyme 1-acyl-sn-glycerol-3-phosphate acyltransferase converts LPA into phosphatidic acid (1,2-diacyl-sn-glycerol 3-phosphate) by esterifying an acyl-group to the sn-2 position of the glycerol backbone. Next, magnesium-dependent phosphatidate phosphatase catalyzes the conversion of phosphatidic acid into diacylglycerol. Last, the enzyme diacylglycerol O-acyltransferase synthesizes triacylglycerol from diacylglycerol and a fatty acyl-CoA.

## References
PMID 18238778, PMID 21873652, PMID 16214399, PMID 8944226, PMID 24549054, PMID 7772607, PMID 14702039, PMID 17974005